KBase model GCF_000007625.1: Pyrimidine metabolism
Organism: Clostridium tetani E88
50 reactions and 33 genes.
The model file names no subsystems; reactions are grouped by the subsystem or pathway that their identifiers have in BiGG, VMH, KEGG or MetaCyc, so a group may be only a fragment of its pathway.

reaction | equation | compartment | EC | gene rule | PMID
rxn00364_c0: ATP:CMP phosphotransferase | ATP + CMP + H+ ⇌ ADP + CDP | cytosol | 2.7.4.14, 2.7.4.25 | cmk [CTC_RS06755] | -
rxn01219_c0: ATP:dCMP phosphotransferase | ATP + H+ + dCMP ⇌ ADP + dCDP | cytosol | 2.7.4.14, 2.7.4.25 | cmk [CTC_RS06755] | -
rxn01705_c0: dCTP:cytidine 5'-phosphotransferase | dCTP + Cytidine ⇌ CMP + H+ + dCDP | cytosol | 2.7.1.48 | udk [CTC_RS05350] | -
rxn01674_c0: dCTP:uridine 5'-phosphotransferase | Uridine + dCTP ⇌ H+ + UMP + dCDP | cytosol | 2.7.1.48 | udk [CTC_RS05350] | -
rxn01129_c0: dATP:uridine 5'-phosphotransferase | dATP + Uridine ⇌ H+ + UMP + dADP | cytosol | 2.7.1.48 | udk [CTC_RS05350] | -
rxn01516_c0: dTTP:uridine 5'-phosphotransferase | Uridine + TTP ⇌ H+ + UMP + dTDP | cytosol | 2.7.1.48 | udk [CTC_RS05350] | -
rxn00712_c0: UTP:uridine 5'-phosphotransferase | UTP + Uridine ⇌ UDP + H+ + UMP | cytosol | 2.7.1.48 | udk [CTC_RS05350] | -
rxn01370_c0: dGTP:uridine 5'-phosphotransferase | dGTP + Uridine ⇌ H+ + UMP + dGDP | cytosol | 2.7.1.48 | udk [CTC_RS05350] | -
rxn00713_c0: GTP:uridine 5'-phosphotransferase | GTP + Uridine ⇌ GDP + H+ + UMP | cytosol | 2.7.1.48 | udk [CTC_RS05350] or CTC_RS01745 | -
rxn00709_c0: ATP:uridine 5'-phosphotransferase | ATP + Uridine ⇌ ADP + H+ + UMP | cytosol | 2.7.1.48 | udk [CTC_RS05350] or CTC_RS01745 | -
rxn01679_c0: dUTP:uridine 5'-phosphotransferase | Uridine + dUTP ⇌ H+ + UMP + dUDP | cytosol | 2.7.1.48 | udk [CTC_RS05350] | -
rxn00715_c0: ITP:uridine 5'-phosphotransferase | ITP + Uridine ⇌ H+ + IDP + UMP | cytosol | 2.7.1.48 | udk [CTC_RS05350] or CTC_RS01745 | -
rxn00707_c0: ITP:cytidine 5'-phosphotransferase | ITP + Cytidine ⇌ CMP + H+ + IDP | cytosol | 2.7.1.48 | cmk [CTC_RS06755] | -
rxn00119_c0: ATP:UMP phosphotransferase | ATP + H+ + UMP → ADP + UDP | cytosol | 2.7.4.14, 2.7.4.22, 2.7.4.4 | - | -
rxn01706_c0: dUTP:cytidine 5'-phosphotransferase | dUTP + Cytidine ⇌ CMP + H+ + dUDP | cytosol | 2.7.1.48 | udk [CTC_RS05350] | -
rxn01510_c0: dGTP:cytidine 5'-phosphotransferase | dGTP + Cytidine ⇌ CMP + H+ + dGDP | cytosol | 2.7.1.48 | udk [CTC_RS05350] | -
rxn01515_c0: dTTP:cytidine 5'-phosphotransferase | TTP + Cytidine ⇌ CMP + H+ + dTDP | cytosol | 2.7.1.48 | udk [CTC_RS05350] | -
rxn01513_c0: ATP:dTMP phosphotransferase | ATP + H+ + dTMP ⇌ ADP + dTDP | cytosol | 2.7.4.12, 2.7.4.13, 2.7.4.9 | CTC_RS01040 | -
rxn01128_c0: dATP:cytidine 5'-phosphotransferase | dATP + Cytidine ⇌ CMP + H+ + dADP | cytosol | 2.7.1.48 | udk [CTC_RS05350] | -
rxn01217_c0: dCMP aminohydrolase | H2O + H+ + dCMP ⇌ NH3 + dUMP | cytosol | 3.5.4.12 | CTC_RS01535 | -
rxn01518_c0: ATP:deoxyuridine 5'-phosphotransferase | ATP + Deoxyuridine ⇌ ADP + H+ + dUMP | cytosol | 2.7.1.21 | CTC_RS01485 | -
rxn01521_c0: 2'-Deoxyuridine 5'-monophosphate phosphohydrolase | H2O + dUMP → Phosphate + Deoxyuridine | cytosol | 3.1.3.5 | surE [CTC_RS00595] | -
rxn01799_c0: deoxyuridine:orthophosphate 2-deoxy-D-ribosyltransferase | Phosphate + Deoxyuridine ⇌ Uracil + deoxyribose-1-phosphate | cytosol | 2.4.2.1, 2.4.2.23, 2.4.2.3 | (CTC_RS07935 and deoD [CTC_RS07140]) or CTC_RS10225 | -
rxn00776_c0: uracil hydro-lyase (adding D-ribose 5-phosphate;pseudouridine-5'-phosphate-forming) | Uracil + ribose-5-phosphate → H2O + Pseudouridine 5'-phosphate | cytosol | 3.2.-.-, 4.2.1.70 | (truA [CTC_RS09520] and truB [CTC_RS06550] and truA [CTC_RS13200]) or (CTC_RS12340 and CTC_RS04960 and CTC_RS08380 and CTC_RS06775) | -
rxn00711_c0: UMP:diphosphate phospho-alpha-D-ribosyltransferase | Uracil + PRPP → PPi + H+ + UMP | cytosol | 2.4.2.9 | upp [CTC_RS01530] and pyrR [CTC_RS08375] | -
rxn01366_c0: Uridine:phosphate alpha-D-ribosyltransferase | Phosphate + Uridine ⇌ Uracil + Ribose 1-phosphate | cytosol | 2.4.2.2, 2.4.2.3 | CTC_RS10225 | -
rxn00720_c0: 5,6-Dihydrouracil:NADP+ oxidoreductase | NADP + Hydrouracil ⇌ NADPH + H+ + Uracil | cytosol | 1.3.1.2 | preA [CTC_RS04065] | -
rxn01648_c0: Cytidine:orthophosphate alpha-D-ribosyltransferase | Phosphate + Cytidine ⇌ Cytosine + Ribose 1-phosphate | cytosol | 2.4.2.2 | CTC_RS10225 | -
rxn00717_c0: Cytosine aminohydrolase | H2O + H+ + Cytosine → NH3 + Uracil | cytosol | 3.5.4.1 | codA [CTC_RS09665] | -
rxn04464_c0: 5,10-methylenetetrahydrofolate,NADPH:dUMP C-methyltransferase | 5-10-Methylenetetrahydrofolate + dUMP + FADH2 → FAD + H+ + Tetrahydrofolate + dTMP | cytosol | 2.1.1.148 | - | -
rxn01143_c0: ATP:thymidine 5'-phosphotransferase | ATP + Thymidine ⇌ ADP + H+ + dTMP | cytosol | 2.7.1.21 | CTC_RS01485 | -
rxn01362_c0: Orotidine-5'-phosphate:diphosphate phospho-alpha-D-ribosyl-transferase | PRPP + Orotate → PPi + H+ + Orotidylic acid | cytosol | 2.4.2.10 | pyrE [CTC_RS12180] | -
rxn00710_c0: orotidine-5'-phosphate carboxy-lyase (UMP-forming) | H+ + Orotidylic acid → CO2 + UMP | cytosol | 4.1.1.23 | pyrF [CTC_RS12195] | -
rxn01465_c0: (S)-Dihydroorotate amidohydrolase | H2O + S-Dihydroorotate ⇌ H+ + N-Carbamoyl-L-aspartate | cytosol | 3.5.2.3 | CTC_RS04660 and CTC_RS12200 | -
rxn00369_c0: GTP:cytidine 5'-phosphotransferase | GTP + Cytidine ⇌ GDP + CMP + H+ | cytosol | 2.7.1.-, 2.7.1.48 | udk [CTC_RS05350] or CTC_RS01745 | -
rxn01025_c0: 5-Methylcytosine aminohydrolase | H2O + H+ + 5-Methylcytosine → NH3 + Thymine | cytosol | 3.5.4.1 | codA [CTC_RS09665] | -
rxn01028_c0: 5,6-Dihydrothymine:NADP+ oxidoreductase | NADP + Dihydrothymine ⇌ NADPH + H+ + Thymine | cytosol | 1.3.1.2 | preA [CTC_RS04065] | -
rxn01018_c0: Carbamoyl-phosphate:L-aspartate carbamoyltransferase | L-Aspartate + Carbamoylphosphate → Phosphate + H+ + N-Carbamoyl-L-aspartate | cytosol | 2.1.3.2 | pyrB [CTC_RS12210] or CTC_RS12205 | -
rxn00365_c0: ATP:cytidine 5'-phosphotransferase | ATP + Cytidine ⇌ ADP + CMP + H+ | cytosol | 2.7.1.-, 2.7.1.213, 2.7.1.48 | udk [CTC_RS05350] or CTC_RS01745 | -
rxn00368_c0: UTP:cytidine 5'-phosphotransferase | UTP + Cytidine ⇌ UDP + CMP + H+ | cytosol | 2.7.1.48 | udk [CTC_RS05350] or CTC_RS01745 | -
rxn01800_c0: Deoxycytidine aminohydrolase | H2O + H+ + Deoxycytidine → NH3 + Deoxyuridine | cytosol | 3.5.4.14, 3.5.4.5 | CTC_RS10355 | -
rxn01626_c0: 5,6-Dihydrouracil amidohydrolase | H2O + Hydrouracil → H+ + 3-Ureidopropanoate | cytosol | 3.5.2.2 | hydA [CTC_RS09215] | -
rxn00654_c0: N-Carbamoyl-beta-alanine amidohydrolase | H2O + 2 H+ + 3-Ureidopropanoate → CO2 + NH3 + beta-Alanine | cytosol | 3.5.1.6 | CTC_RS09755 | -
rxn01368_c0: Cytidine aminohydrolase | H2O + H+ + Cytidine → NH3 + Uridine | cytosol | 3.5.4.5 | CTC_RS10355 | -
rxn02190_c0: 5,6-Dihydrothymine amidohydrolase | H2O + Dihydrothymine → H+ + 3-Ureidoisobutyrate | cytosol | 3.5.2.2 | hydA [CTC_RS09215] | -
rxn03188_c0: 3-Ureidoisobutyrate amidohydrolase | H2O + 2 H+ + 3-Ureidoisobutyrate → CO2 + NH3 + 3-Aminoisobutanoate | cytosol | 3.5.1.6 | CTC_RS09755 | -
rxn05235_c0: 2'-Deoxyuridine 5'-triphosphate:oxydized-thioredoxin 2'-oxidoreductase | CTP + trdrd ⇌ H2O + dCTP + trdox | cytosol | 1.17.4.2 | CTC_RS01240 | -
rxn05289_c0: NADPH:oxidized-thioredoxin oxidoreductase | NADPH + H+ + trdox ⇌ NADP + trdrd | cytosol | 1.6.4.5, 1.8.1.9 | trxB [CTC_RS04200] and CTC_RS13105 | -
rxn05236_c0: 2'-Deoxyuridine 5'-triphosphate:oxydized-thioredoxin 2'-oxidoreductase | UTP + trdrd → H2O + dUTP + trdox | cytosol | 1.17.4.2 | CTC_RS01240 | -
rxn01519_c0: dUTP nucleotidohydrolase | H2O + dUTP → PPi + 2 H+ + dUMP | cytosol | 3.6.1.19, 3.6.1.23 | dut [CTC_RS06175] | -

Genes: cmk, CTC_RS09755, udk, CTC_RS01240, pyrF, codA, CTC_RS01535, pyrE, CTC_RS04660, CTC_RS12200, CTC_RS01745, CTC_RS01485, truA, truB, CTC_RS12340, CTC_RS04960, CTC_RS08380, CTC_RS06775, upp, pyrR, pyrB, CTC_RS12205, CTC_RS10225, CTC_RS10355, hydA, preA, surE, CTC_RS07935, deoD, dut, CTC_RS01040, trxB, CTC_RS13105